Amino sugar and nucleotide sugar metabolism in Bifidobacterium catenulatum DSM 16992 = JCM 1194 = LMG 11043
Subsystem of . (ModelSEED/MicrobiomeNotebooks), a genome-scale metabolic model of Bifidobacterium catenulatum DSM 16992 = JCM 1194 = LMG 11043. It holds 8 reactions and 6 genes.
The model file names no subsystems; reactions are grouped by the subsystem or pathway that their identifiers have in BiGG, VMH, KEGG or MetaCyc, so a group may be only a fragment of its pathway.

- H2O + N-Acetyl-D-glucosamine 6-phosphate <-> Acetate + D-Glucosamine phosphate in the cytosol. N-Acetyl-D-glucosamine-6-phosphate amidohydrolase (EC 3.5.1.25), encoded by GMHOLO_08265.
- D-Glucosamine1-phosphate <-> D-Glucosamine phosphate in the cytosol. D-Glucosamine 1-phosphate 1,6-phosphomutase (EC 5.4.2.10), encoded by GMHOLO_06965.
- NADP + UDP-MurNAc <-> NADPH + H+ + UDP-N-acetylglucosamine enolpyruvate in the cytosol. UDP-N-acetylmuramate:NADP+ oxidoreductase (EC 1.1.1.158, 1.3.1.98), encoded by GMHOLO_01445 or GMHOLO_01445.
- Acetyl-CoA + D-Glucosamine1-phosphate -> CoA + H+ + N-Acetyl-D-glucosamine1-phosphate in the cytosol. Acetyl-CoA:D-glucosamine-1-phosphate N-acetyltransferase (EC 2.3.1.157), encoded by GMHOLO_04655 and GMHOLO_04655.
- UTP + N-Acetyl-D-glucosamine1-phosphate -> PPi + UDP-N-acetylglucosamine in the cytosol. UTP:N-acetyl-alpha-D-glucosamine-1-phosphate uridylyltransferase (EC 2.7.7.23), encoded by GMHOLO_04655 and GMHOLO_04655.
- UDP-N-acetylglucosamine + Phosphoenolpyruvate -> Phosphate + UDP-N-acetylglucosamine enolpyruvate in the cytosol. Phosphoenolpyruvate:UDP-N-acetyl-D-glucosamine 1-carboxyvinyl-transferase (EC 2.5.1.7), encoded by GMHOLO_00865.
- UDP-N-acetylglucosamine -> UDP-N-acetyl-D-galactosamine in the cytosol. UDP-N-acetyl-D-glucosamine 4-epimerase (EC 5.1.3.2, 5.1.3.7), no gene assigned.
- N-Acetyl-D-glucosamine <-> N-Acetyl-D-mannosamine in the cytosol. N-acetyl-D-glucosamine 2-epimerase (EC 2.7.1.59, 5.1.3.8), encoded by GMHOLO_06280.